One subsystem of B_producta (DriesClose/Validation-PaRMMoSaHN), a genome-scale metabolic model of an organism or community that the file does not name: 7 reactions and 7 genes.

1. carbonate hydro-lyase (carbon-dioxide-forming), EC 4.2.1.1
   H+ + H2CO3 <-> H2O + CO2  (cytosol)

2. 3-oxopropanoate:NADP+ oxidoreductase (CoA-malonylating), EC 1.2.1.18
   NADP + CoA + 3-Oxopropanoate <-> H+ + NADPH + Malonyl-CoA  (cytosol)
   Genes: OCPOBL_13455

3. 3-Hydroxypropionyl-CoA hydro-lyase, EC 4.2.1.116
   3-Hydroxypropanoyl-CoA <-> H2O + Acrylyl-CoA  (cytosol)
   Genes: OCPOBL_18980

4. Acetyl-CoA carbon-dioxide ligase, EC 2.1.3.15
   Acetyl-CoA + carboxybiotin -> Malonyl-CoA + BIOT  (cytosol)
   Genes: OCPOBL_03350

5. 3-hydroxypropionate:NADP+ oxidoreductase, EC 1.1.1.298
   H+ + NADPH + 3-Oxopropanoate -> NADP + Hydracrylic acid  (cytosol)
   Genes: OCPOBL_06500 or OCPOBL_14770

6. biotin-carboxyl-carrier-protein:carbon-dioxide ligase (ADP-forming), EC 6.3.4.14
   ATP + H2CO3 + Holo-[carboxylase] -> Phosphate + H+ + ADP + Carboxybiotin-carboxyl-carrier protein  (cytosol)
   Genes: OCPOBL_02505 or OCPOBL_03345

7. Acetyl-CoA:carbon-dioxide ligase (ADP-forming), EC 2.1.3.15
   Acetyl-CoA + Carboxybiotin-carboxyl-carrier protein -> Malonyl-CoA + Holo-[carboxylase]  (cytosol)
   Genes: OCPOBL_03350

Subsystem: glyoxylate assimilation